Organism: Bos taurus
Category: Metabolite Pathway / Metabolic
Propagated by homology from SMP0026628

Summary
A triglyceride (TG, triacylglycerol, TAG, or triacylglyceride) is an ester derived from glycerol and three fatty acids. Triglycerides are the main constituents of body fat in humans and other animals, as well as vegetable fat. They are also present in the blood to enable the bidirectional transference of adipose fat and blood glucose from the liver, and are a major component of human skin oils. (Wikipedia) De novo biosynthesis of triglycerides is also known as the phosphatidic acid pathway, and it is mainly associated with the liver and adipose tissue. All membrane-localized enzymes are coloured dark green in the image. First, dihydroxyacetone phosphate (or glycerone phosphate) from glycolysis is used by the cytosolic enzyme glycerol-3-phosphate dehydrogenase [NAD(+)] to synthesize sn-glycerol 3-phosphate. Second, the mitochondrial outer membrane enzyme glycerol-3-phosphate acyltransferase esterifies an acyl-group to the sn-1 position of sn-glycerol 3-phosphate to form 1-acyl-sn-glycerol 3-phosphate (lysophosphatidic acid or LPA). The next three steps are localized to the endoplasmic reticulum membrane. The enzyme 1-acyl-sn-glycerol-3-phosphate acyltransferase converts LPA into phosphatidic acid (1,2-diacyl-sn-glycerol 3-phosphate) by esterifying an acyl-group to the sn-2 position of the glycerol backbone. Next, magnesium-dependent phosphatidate phosphatase catalyzes the conversion of phosphatidic acid into diacylglycerol. Last, the enzyme diacylglycerol O-acyltransferase synthesizes triacylglycerol from diacylglycerol and a fatty acyl-CoA.

Reactions among these elements
1. Dihydroxyacetone phosphate + NADH => Glycerol 3-phosphate + NAD; catalyst: Glycerol-3-phosphate dehydrogenase [NAD(+)], cytoplasmic (GPD1)
2. Docosanoyl-CoA + Glycerol 3-phosphate => Coenzyme A + LysoPA(22:0/0:0); catalyst: Glycerol-3-phosphate acyltransferase (GNPAT)
3. LysoPA(22:0/0:0) + Eicosanoyl-CoA => Coenzyme A + PA(22:0/20:0); catalyst: 1-Acyl-sn-glycerol-3-phosphate acyltransferase
4. PA(22:0/20:0) + Water => DG(22:0/20:0/0:0) + Phosphate; catalyst: Phosphatidate phosphatase
5. DG(22:0/20:0/0:0) + Heneicosanoyl-CoA => TG(22:0/20:0/21:0) + Coenzyme A; catalyst: Diacylglycerol O-acyltransferase

Proteins
Glycerol-3-phosphate dehydrogenase [NAD(+)], cytoplasmic (GPD1, Q5EA88)

Metabolites
Coenzyme A; DG(22:0/20:0/0:0); Dihydroxyacetone phosphate; Docosanoyl-CoA; Eicosanoyl-CoA; Glycerol 3-phosphate; Heneicosanoyl-CoA; Hydrogen Ion; LysoPA(22:0/0:0); NAD; NADH; PA(22:0/20:0); Phosphate; TG(22:0/20:0/21:0); Water

References
PMID 16305752, PMID 16276094, PMID 11860120, PMID 19393038, PMID 11827942, PMID 12077321

Pathway: De Novo Triacylglycerol Biosynthesis TG(22:0/20:0/21:0) (SMP0158529, PW160198)